Cardiolipin Biosynthesis CL(8:0/i-12:0/15:0/25:0) (PW442892)

Organism: Mus musculus
Category: Metabolic
Propagated by homology from PW379970

Summary
Cardiolipin (CL) is an important component of the inner mitochondrial membrane where it constitutes about 20% of the total lipid composition. It is essential for the optimal function of numerous enzymes that are involved in mitochondrial energy metabolism (Wikipedia). Cardiolipin biosynthesis occurs mainly in the mitochondria, but there also exists an alternative synthesis route for CDP-diacylglycerol that takes place in the endoplasmic reticulum. This second route may supplement this pathway. All membrane-localized enzymes are coloured dark green in the image. First, dihydroxyacetone phosphate (or glycerone phosphate) from glycolysis is used by the cytosolic enzyme glycerol-3-phosphate dehydrogenase [NAD(+)] to synthesize sn-glycerol 3-phosphate. Second, the mitochondrial outer membrane enzyme glycerol-3-phosphate acyltransferase esterifies an acyl-group to the sn-1 position of sn-glycerol 3-phosphate to form 1-acyl-sn-glycerol 3-phosphate (lysophosphatidic acid or LPA). Third, the enzyme 1-acyl-sn-glycerol-3-phosphate acyltransferase converts LPA into phosphatidic acid (PA or 1,2-diacyl-sn-glycerol 3-phosphate) by esterifying an acyl-group to the sn-2 position of the glycerol backbone. PA is then transferred to the inner mitochondrial membrane to continue cardiolipin synthesis. Fourth, magnesium-dependent phosphatidate cytidylyltransferase catalyzes the conversion of PA into CDP-diacylglycerol. Fifth, CDP-diacylglycerol--glycerol-3-phosphate 3-phosphatidyltransferase synthesizes phosphatidylglycerophosphate (PGP). Sixth, phosphatidylglycerophosphatase and protein-tyrosine phosphatase dephosphorylates PGP to form phosphatidylglycerol (PG). Last, cardiolipin synthase catalyzes the synthesis of cardiolipin by transferring a phosphatidyl group from a second CDP-diacylglycerol to PG. It requires a divalent metal cation cofactor.

Reactions among these elements
1. Dihydroxyacetone phosphate + NADH => Glycerol 3-phosphate + NAD; enzyme: Glycerol-3-phosphate dehydrogenase [NAD(+)], cytoplasmic (Gpd1)
2. Octanoyl-CoA + Glycerol 3-phosphate => Coenzyme A + LysoPA(8:0/0:0); enzyme: Glycerol-3-phosphate acyltransferase (Gpam)
3. LysoPA(8:0/0:0) + Isododecanoyl-CoA => Coenzyme A + PA(8:0/i-12:0); enzyme: 1-Acyl-sn-glycerol-3-phosphate acyltransferase epsilon

Proteins
Glycerol-3-phosphate dehydrogenase [NAD(+)], cytoplasmic (Gpd1, P13707); Glycerol-3-phosphate dehydrogenase [NAD(+)], cytoplasmic (Gpd1, Q5DTS5); 1-Acyl-sn-glycerol-3-phosphate acyltransferase epsilon (Agpat5, Q9D1E8); 1-acyl-sn-glycerol-3-phosphate acyltransferase epsilon (Agpat5, Q8CGN6); Phosphatidate cytidylyltransferase 2 (Cds2, Q99L43); Phosphatidate cytidylyltransferase 2 (Cds2, Q6NSU1); CDP-diacylglycerol--glycerol-3-phosphate 3-phosphatidyltransferase, mitochondrial (Pgs1, Q8BHF7); CDP-diacylglycerol--glycerol-3-phosphate 3-phosphatidyltransferase, mitochondrial (Pgs1, Q8R4R7); Phosphatidylglycerophosphatase and protein-tyrosine phosphatase 1 (Ptpmt1, Q66GT5); Phosphatidylglycerophosphatase and protein-tyrosine phosphatase 1 (Ptpmt1, Q9D622); Glycerol-3-phosphate acyltransferase; Cardiolipin synthase

Genes in the diagram
Gpam, Crls1

Metabolites
CDP-DG(15:0/25:0); Coenzyme A; Cytidine monophosphate; Cytidine triphosphate; Dihydroxyacetone phosphate; Glycerol 3-phosphate; Hydrogen Ion; Isododecanoyl-CoA; LysoPA(8:0/0:0); NAD; NADH; Octanoyl-CoA; PA(8:0/i-12:0); PG(16:0/16:0); Phosphate; Pyrophosphate; Water